One subsystem of AGORA2 Helicobacter pylori PeCan4, a genome-scale metabolic model of Helicobacter pylori PeCan4, version 2.01: 8 reactions and 5 genes.
Reactions are grouped by the subsystem they have in other AGORA2 strains.

reaction | equation | compartment | EC | gene rule | PMID
acetyl-CoA C-acyltransferase (butanoyl-CoA) (r) | Acetyl-CoA + Butanoyl-CoA ⇌ 3-Oxohexanoyl-CoA + CoA | cytoplasm | 2.3.1.16 | HPPC_RS03180 or HPPC_RS03180 or WP_001006898.1 | -
acetyl-CoA C-acyltransferase (hexanoyl-CoA) (r) | Acetyl-CoA + Hexanoyl-CoA (n-C6:0CoA) ⇌ 3-Oxooctanoyl-CoA + CoA | cytoplasm | 2.3.1.16 | HPPC_RS03180 | -
acetyl-CoA C-acyltransferase (octanoyl-CoA) (r) | Acetyl-CoA + Octanoyl-CoA (n-C8:0CoA) ⇌ 3-Oxodecanoyl-CoA + CoA | cytoplasm | 2.3.1.16 | HPPC_RS03180 | -
acetyl-CoA C-acyltransferase (decanoyl-CoA) (r) | Acetyl-CoA + Decanoyl-CoA (n-C10:0CoA) ⇌ 3-Oxododecanoyl-CoA + CoA | cytoplasm | 2.3.1.16 | HPPC_RS03180 | -
acetyl-CoA C-acyltransferase (dodecanoyl-CoA) (r) | Acetyl-CoA + Dodecanoyl-CoA (n-C12:0CoA) ⇌ 3-Oxotetradecanoyl-CoA + CoA | cytoplasm | 2.3.1.16 | HPPC_RS03180 | -
acetyl-CoA C-acyltransferase (tetradecanoyl-CoA) (r) | Acetyl-CoA + Tetradecanoyl-CoA (n-C14:0CoA) ⇌ 3-oxopalmitoyl-CoA(4-) + CoA | cytoplasm | 2.3.1.16 | HPPC_RS03180 | -
O-Acylcarnitine acylhydrolase | H2O + O-Acylcarnitine ⇌ R total + L-Carnitine + H+ | cytoplasm | - | WP_000542184.1 | -
Acetyl Coenzyme A Acp Transacylase | acyl carrier protein + Acetyl-CoA ⇌ Acetyl-ACP + CoA | cytoplasm | 2.3.1.38 | HPPC_RS02650 and HPPC_RS00985 | -

Genes: HPPC_RS03180, WP_001006898.1, WP_000542184.1, HPPC_RS02650, HPPC_RS00985

Subsystem: Fatty acid oxidation